Citrate cycle (TCA cycle) in Lacticaseibacillus casei DSM 20011 = JCM 1134 = ATCC 393
Subsystem of Lactobacillus casei subsp. casei ATCC 393 (Tjmoutinho/Lactobacillus), a genome-scale metabolic model of Lacticaseibacillus casei DSM 20011 = JCM 1134 = ATCC 393. It holds 3 reactions and 2 genes.
The model file names no subsystems; reactions are grouped by the subsystem or pathway that their identifiers have in BiGG, VMH, KEGG or MetaCyc, so a group may be only a fragment of its pathway.

reaction | equation | compartment | EC | gene rule | PMID
(S)-malate hydro-lyase (fumarate-forming) | L-Malate <=> H2O + Fumarate | cytosol | 4.2.1.2 | 219334_._4_._peg_._2228 | -
3-Carboxy-1-hydroxypropyl-ThPP:lipoamde | Lipoamide + 3-Carboxy-1-hydroxypropyl-ThPP <=> TPP + S-Succinyldihydrolipoamide | cytosol | 1.2.4.2 | 219334_._4_._peg_._323 | -
2-Oxoglutarate:Thiamin diphosphate 2-oxidoreductase(decarboxylating | 2-Oxoglutarate + TPP + H+ => CO2 + 3-Carboxy-1-hydroxypropyl-ThPP | cytosol | 1.2.4.2 | 219334_._4_._peg_._323 | -